Limonene and pinene degradation - Burkholderia mallei SAVP1
KEGG pathway bmv00903
Organism: Burkholderia mallei SAVP1 (Prokaryotes > Bacteria > Betaproteobacteria > Burkholderia)
Projected from a reference pathway through KEGG orthologs, so not all of it need apply to this organism.
Class: Metabolism > Metabolism of terpenoids and polyketides

Reactions
- (3S,6R)-6-Isopropenyl-3-methyl-2-oxo-oxepanone => (5R)-6-Hydroxy-5-isopropenyl-2-methylhexanoate. (3S,6R)-6-Isopropenyl-3-methyl-2-oxo-oxepanone + H2O <=> (5R)-6-Hydroxy-5-isopropenyl-2-methylhexanoate (R06391, EC 3.1.1.83). Catalysed by epsilon-lactone hydrolase: BMASAVP1_A2776.
- (4R,7R)-4-Isopropenyl-7-methyl-2-oxo-oxepanone => (3R)-6-Hydroxy-3-isopropenyl-heptanoate. (4R,7R)-4-Isopropenyl-7-methyl-2-oxo-oxepanone + H2O <=> (3R)-6-Hydroxy-3-isopropenyl-heptanoate (R06390, EC 3.1.1.83). Catalysed by epsilon-lactone hydrolase: BMASAVP1_A2776.
- Perillyl aldehyde => Perillic acid. Perillyl aldehyde + H2O + NAD+ <=> Perillic acid + NADH + H+ (R06366, EC 1.2.1.3). Catalysed by aldehyde dehydrogenase (NAD+): BMASAVP1_A2278, aldA (BMASAVP1_A1793).
- (3S,6S)-6-Isopropenyl-3-methyl-2-oxo-oxepanone => (5S)-6-Hydroxy-5-isopropenyl-2-methylhexanoate. (3S,6S)-6-Isopropenyl-3-methyl-2-oxo-oxepanone + H2O <=> (5S)-6-Hydroxy-5-isopropenyl-2-methylhexanoate (R06393, EC 3.1.1.83). Catalysed by epsilon-lactone hydrolase: BMASAVP1_A2776.
- (4S,7R)-4-Isopropenyl-7-methyl-2-oxo-oxepanone => (3S)-6-Hydroxy-3-isopropenyl-heptanoate. (4S,7R)-4-Isopropenyl-7-methyl-2-oxo-oxepanone + H2O <=> (3S)-6-Hydroxy-3-isopropenyl-heptanoate (R06392, EC 3.1.1.83). Catalysed by epsilon-lactone hydrolase: BMASAVP1_A2776.
